One subsystem of KBase model GCF_000017865.1, a genome-scale metabolic model of Pseudothermotoga lettingae TMO: 12 reactions and 5 genes.
The model file names no subsystems; reactions are grouped by the subsystem or pathway that their identifiers have in BiGG, VMH, KEGG or MetaCyc, so a group may be only a fragment of its pathway.

- ATP + PAN ⇌ ADP + H+ + 4-phosphopantothenate in the cytosol. ATP:pantothenate 4'-phosphotransferase (EC 2.7.1.33), encoded by TLET_RS03935.
- CTP + L-Cysteine + 4-phosphopantothenate → PPi + CMP + 2 H+ + (R)-4'-Phosphopantothenoyl-L-cysteine in the cytosol. (R)-4'-Phosphopantothenate:L-cysteine ligase (EC 6.3.2.5), encoded by TLET_RS08355.
- H+ + (R)-4'-Phosphopantothenoyl-L-cysteine → CO2 + Phosphopantetheine in the cytosol. N-[(R)-4'-Phosphopantothenoyl]-L-cysteine carboxy-lyase (EC 4.1.1.36), encoded by TLET_RS08355.
- ATP + Phosphopantetheine ⇌ PPi + Dephospho-CoA in the cytosol. ATP:pantetheine-4'-phosphate adenylyltransferase (EC 2.7.7.3), encoded by TLET_RS02340.
- ATP + Dephospho-CoA → ADP + CoA + H+ in the cytosol. ATP:dephospho-CoA 3'-phosphotransferase (EC 2.7.1.24), encoded by TLET_RS08540.
- 2 H+ + Phosphopantetheine + apo-ACP → H2O + ACP in the cytosol. [Acyl-carrier-protein] 4'-pantetheine-phosphohydrolase (EC 3.1.4.14), no gene assigned.
- ATP + L-Cysteine + 4-phosphopantothenate → PPi + AMP + 2 H+ + (R)-4'-Phosphopantothenoyl-L-cysteine in the cytosol. (R)-4'-Phosphopantothenate:L-cysteine ligase (EC 6.3.2.5, 6.3.2.51), encoded by TLET_RS08355.
- 2 Pyruvate + H+ → CO2 + ALCTT in the cytosol. pyruvate:pyruvate acetaldehydetransferase (decarboxylating) (EC 2.2.1.6), no gene assigned.
- NADPH + H+ + ALCTT → NADP + 2,3-Dihydroxy-isovalerate in the cytosol. 2,3-Dihydroxy-3-methylbutanoate:NADP+ oxidoreductase (isomerizing) (EC 1.1.1.86), no gene assigned.
- 2,3-Dihydroxy-isovalerate → H2O + 3-Methyl-2-oxobutanoate in the cytosol. 2,3-Dihydroxy-3-methylbutanoate hydro-lyase (EC 4.2.1.9), no gene assigned.
- H2O + 3-Methyl-2-oxobutanoate + 5-10-Methylenetetrahydrofolate ⇌ Tetrahydrofolate + 2-Dehydropantoate in the cytosol. 5,10-Methylenetetrahydrofolate:3-methyl-2-oxobutanoate hydroxymethyltransferase (EC 2.1.2.11), encoded by TLET_RS02125.
- NADPH + H+ + 2-Dehydropantoate → NADP + Pantoate in the cytosol. (R)-Pantoate:NADP+ 2-oxidoreductase (EC 1.1.1.169), no gene assigned.

Subsystem: Pantothenate and CoA biosynthesis